Phenylalanine, tyrosine and tryptophan biosynthesis in Helicobacter pylori 26695
Subsystem of KBase model GCF_000008525.1, a genome-scale metabolic model of Helicobacter pylori 26695. It holds 18 reactions and 15 genes.
The model file names no subsystems; reactions are grouped by the subsystem or pathway that their identifiers have in BiGG, VMH, KEGG or MetaCyc, so a group may be only a fragment of its pathway.

reaction | equation | compartment | EC | gene rule | PMID
rxn01739_c0: ATP:shikimate 3-phosphotransferase | ATP + Shikimate <=> ADP + H+ + 3-phosphoshikimate | cytosol | 2.7.1.71 | HP0157 | -
rxn02476_c0: Phosphoenolpyruvate:3-phosphoshikimate 5-O-(1-carboxyvinyl)-transferase | Phosphoenolpyruvate + 3-phosphoshikimate <=> Phosphate + 5-O--1-Carboxyvinyl-3-phosphoshikimate | cytosol | 2.5.1.19 | HP0401 | -
rxn01255_c0: 5-O-(1-Carboxyvinyl)-3-phosphoshikimate phosphate-lyase (chorismate-forming) | 5-O--1-Carboxyvinyl-3-phosphoshikimate => Phosphate + Chorismate | cytosol | 4.2.3.5 | HP0663 | -
rxn00727_c0: Chorismate pyruvate-lyase (amino-accepting) | L-Glutamine + Chorismate => Pyruvate + L-Glutamate + H+ + Anthranilate | cytosol | 4.1.3.27 | HP1281 and HP1282 | -
rxn00791_c0: N-(5-Phospho-D-ribosyl)anthranilate:pyrophosphate phosphoribosyl-transferase | Anthranilate + PRPP => PPi + H+ + N-5-phosphoribosyl-anthranilate | cytosol | 2.4.2.18 | HP1280 | -
rxn02508_c0: N-(5-Phospho-beta-D-ribosyl)anthranilate ketol-isomerase | N-5-phosphoribosyl-anthranilate <=> 1-(2-carboxyphenylamino)-1-deoxyribulose 5-phosphate | cytosol | 5.3.1.24 | HP1279 | -
rxn02507_c0: 1-(2-Carboxyphenylamino)-1-deoxy-D-ribulose-5-phosphate carboxy-lyase(cyclizing) | H+ + 1-(2-carboxyphenylamino)-1-deoxyribulose 5-phosphate => H2O + CO2 + Indoleglycerol phosphate | cytosol | 4.1.1.48 | HP0276 and HP1279 | -
rxn01682_c0: (1S,2R)-1-C-(indol-3-yl)glycerol 3-phosphate D-glyceraldehyde-3-phosphate-lyase | Indoleglycerol phosphate <=> Glyceraldehyde3-phosphate + indol | cytosol | 4.1.2.8, 4.2.1.20 | HP1277 and HP1278 | -
rxn00474_c0: L-serine hydro-lyase (adding indole; L-tryptophan-forming) | L-Serine + indol => H2O + L-Tryptophan | cytosol | 4.2.1.122, 4.2.1.20 | HP1277 and HP1278 | -
rxn00726_c0: chorismate pyruvate-lyase (amino-accepting; anthranilate-forming) | NH3 + Chorismate => H2O + Pyruvate + H+ + Anthranilate | cytosol | 4.1.3.27 | HP1281 and HP1282 | -
rxn01256_c0: Chorismate pyruvatemutase | Chorismate => Prephenate | cytosol | 5.4.99.5 | - | -
rxn01268_c0: Prephenate:NAD+ oxidoreductase(decarboxylating) | NAD + Prephenate => NADH + CO2 + p-hydroxyphenylpyruvate | cytosol | 1.3.1.12 | HP1380 | -
rxn01269_c0: Prephenate:NADP+ oxidoreductase(decarboxylating) | NADP + Prephenate => NADPH + CO2 + p-hydroxyphenylpyruvate | cytosol | 1.3.1.13 | HP1380 | -
rxn01000_c0: prephenate hydro-lyase (decarboxylating; phenylpyruvate-forming) | H+ + Prephenate => H2O + CO2 + Phenylpyruvate | cytosol | 4.2.1.51, 4.2.1.91 | - | -
rxn01740_c0: Shikimate:NADP+ 3-oxidoreductase | NADP + Shikimate <=> NADPH + H+ + 3-Dehydroshikimate | cytosol | 1.1.1.25, 1.1.1.282 | HP1249 | -
rxn01332_c0: Phosphoenolpyruvate:D-erythrose-4-phosphate C-(1-carboxyvinyl)transferase (phosphate hydrolysing, 2-carboxy-2-oxoethyl-forming) | H2O + Phosphoenolpyruvate + D-Erythrose4-phosphate => Phosphate + DAHP | cytosol | 2.5.1.54, 4.1.2.15 | HP0134 | -
rxn02212_c0: 2-Dehydro-3-deoxy-D-arabino-heptonate 7-phosphate phosphate-lyase (cyclyzing) | DAHP => Phosphate + 5-Dehydroquinate | cytosol | 4.2.3.4 | HP0283 | -
rxn02213_c0: 3-Dehydroquinate hydro-lyase | 5-Dehydroquinate => H2O + 3-Dehydroshikimate | cytosol | 4.2.1.10 | HP1038 | -

Genes: HP1277, HP1278, HP0157, HP1380, HP0283, HP1281, HP1282, HP1249, HP0663, HP1279, HP1280, HP0401, HP1038, HP0134, HP0276